A KEGG organism pathway
Organism: Legionella pneumophila 2300/99 Alcoy (serogroup 1) (Prokaryotes > Bacteria > other Gammaproteobacteria > Legionella)
Genes are placed on KEGG's reference pathway by orthology. The organism may not use every step.

Reaction sequence 1
(1) Acetyl-CoA <=> Acetyl phosphate. Acetyl-CoA + Orthophosphate <=> CoA + Acetyl phosphate (R00230, EC 2.3.1.8). Catalysed by phosphate acetyltransferase: pta (lpa_03255).
(2) Acetyl phosphate <=> Acetate. ATP + Acetate <=> ADP + Acetyl phosphate (R00315, EC 2.7.2.1). Catalysed by acetate kinase: ackA (lpa_03257).

Reaction sequence 2 (genes listed for only part of it)
(1) Acetyl-CoA => Pyruvate. 2 Reduced ferredoxin + Acetyl-CoA + CO2 + 2 H+ <=> 2 Oxidized ferredoxin + Pyruvate + CoA (R01196, EC 1.2.7.11). Catalysed by 2-oxoglutarate/2-oxoacid ferredoxin oxidoreductase subunit alpha: porA (lpa_01426); 2-oxoglutarate/2-oxoacid ferredoxin oxidoreductase subunit beta: lpa_01427.
(2) Pyruvate => Phosphoenolpyruvate. ATP + Pyruvate + H2O <=> AMP + Phosphoenolpyruvate + Orthophosphate (R00199, EC 2.7.9.2). Catalysed by pyruvate, water dikinase: lpa_01225.
(3) Phosphoenolpyruvate => Oxaloacetate. Orthophosphate + Oxaloacetate <=> H2O + Phosphoenolpyruvate + CO2 (R00345, EC 4.1.1.31). Catalysed by phosphoenolpyruvate carboxylase: ppC (lpa_02324).
- Alternative to steps 2-3: Pyruvate => Oxaloacetate. ATP + Pyruvate + HCO3- <=> ADP + Orthophosphate + Oxaloacetate (R00344, EC 6.4.1.1). Catalysed by pyruvate carboxylase subunit A: accC (lpa_03896); pyruvate carboxylase subunit B: lpa_00712.
(4) Oxaloacetate => (S)-Malate. (S)-Malate + NAD+ <=> Oxaloacetate + NADH + H+ (R00342, EC 1.1.1.37). Catalysed by malate dehydrogenase: mdh (lpa_03369).
(5) (S)-Malate <=> Fumarate. (S)-Malate <=> Fumarate + H2O (R01082, EC 4.2.1.2). Catalysed by fumarate hydratase, class II: fumC (lpa_04294).
(6) Fumarate <=> Succinate. Quinone + Succinate <=> Hydroquinone + Fumarate (R02164, EC 1.3.5.1). Catalysed by succinate dehydrogenase flavoprotein subunit: sdhA (lpa_00848); succinate dehydrogenase iron-sulfur subunit: frdB (lpa_00849); succinate dehydrogenase cytochrome b subunit: lpa_00845; succinate dehydrogenase membrane anchor subunit: lpa_00846.
(7) Succinate => Succinyl-CoA. ATP + Succinate + CoA <=> ADP + Orthophosphate + Succinyl-CoA (R00405, EC 6.2.1.5). Catalysed by succinyl-CoA synthetase alpha subunit: sucD (lpa_00853); succinyl-CoA synthetase beta subunit: sucC (lpa_00852).
(8) Succinyl-CoA => 2-Oxoglutarate. 2 Reduced ferredoxin + Succinyl-CoA + CO2 + 2 H+ <=> 2 Oxidized ferredoxin + 2-Oxoglutarate + CoA (R01197, EC 1.2.7.11, 1.2.7.3). Catalysed by 2-oxoglutarate/2-oxoacid ferredoxin oxidoreductase subunit alpha: porA; 2-oxoglutarate/2-oxoacid ferredoxin oxidoreductase subunit beta: lpa_01427.
(9) 2-Oxoglutarate => Isocitrate. Isocitrate + NADP+ <=> 2-Oxoglutarate + CO2 + NADPH + H+ (R00267, EC 1.1.1.42). Catalysed by isocitrate dehydrogenase: icd (lpa_01245).
(10) Isocitrate => cis-Aconitate. Isocitrate <=> cis-Aconitate + H2O (R01900, EC 4.2.1.3). Catalysed by aconitate hydratase: acnA (lpa_02440).
(11) cis-Aconitate => Citrate. Citrate <=> cis-Aconitate + H2O (R01325, EC 4.2.1.3). Catalysed by aconitate hydratase: acnA.
(12) Citrate => (3S)-Citryl-CoA. Reaction R01322. No gene is listed for this step.
(13) (3S)-Citryl-CoA => Oxaloacetate + Acetyl-CoA. Reaction R00354. No gene is listed for this step.

Further reactions
- Acetyl-CoA => Malonyl-CoA. ATP + Acetyl-CoA + HCO3- <=> ADP + Orthophosphate + Malonyl-CoA (R00742, EC 6.4.1.2). Catalysed by acetyl-CoA carboxylase, biotin carboxylase subunit: accC (lpa_00709); acetyl-CoA carboxylase carboxyl transferase subunit alpha: accA (lpa_01199); acetyl-CoA carboxylase carboxyl transferase subunit beta: accD (lpa_01982); acetyl-CoA carboxylase biotin carboxyl carrier protein: accB (lpa_00710).
- Acetoacetyl-CoA => Acetyl-CoA. 2 Acetyl-CoA <=> CoA + Acetoacetyl-CoA (R00238, EC 2.3.1.9). Catalysed by acetyl-CoA C-acetyltransferase: paaJ (lpa_02637), lpa_02316.
- 10-Formyltetrahydrofolate => 5,10-Methenyltetrahydrofolate. 5,10-Methenyltetrahydrofolate + H2O <=> 10-Formyltetrahydrofolate + H+ (R01655, EC 3.5.4.9). Catalysed by methylenetetrahydrofolate dehydrogenase (NADP+) / methenyltetrahydrofolate cyclohydrolase: folD (lpa_01931).
- 5,10-Methenyltetrahydrofolate => 5,10-Methylenetetrahydrofolate. 5,10-Methylenetetrahydrofolate + NADP+ <=> 5,10-Methenyltetrahydrofolate + NADPH (R01220, EC 1.5.1.5). Catalysed by methylenetetrahydrofolate dehydrogenase (NADP+) / methenyltetrahydrofolate cyclohydrolase: folD.
- Acetate => Acetyl-CoA. ATP + Acetate + CoA <=> AMP + Diphosphate + Acetyl-CoA (R00235, EC 6.2.1.1). Catalysed by acetyl-CoA synthetase: acs (lpa_00186).

Name of this pathway: Carbon fixation pathways in prokaryotes - Legionella pneumophila 2300/99 Alcoy (serogroup 1)
KEGG pathway lpa00720
Class: Metabolism > Energy metabolism

Carbon fixation is an important pathway for autotrophs living in various environments. Plants and cyanobacteria fix CO2 as organic compounds using solar energy mainly by the reductive pentose phosphate cycle (also called Calvin cycle, Calvin-Benson cycle, or Calvin-Benson-Bassham cycle). There are, at least, five additional carbon fixation pathways known to exist in autotrophic bacteria and archaea, which differ in reducing compounds, energy source, and oxygen sensitivity of enzymes. (i) The reductive citric acid cycle (Arnon-Buchanan cycle) is found in microaerophiles and anaerobes, such as green sulfur bacteria. In one complete turn of this cycle, four molecules of CO2 are fixed by the enzymes that are sensitive to oxygen, resulting in the production of one molecule of oxaloacetate, which is itself an intermediate of the cycle. (ii) The reductive acetyl-CoA pathway (Wood-Ljungdahl pathway) is found in strictly anaerobic bacteria and archaea (Proteobacteria, Planctomycetes, Spirochaetes, and Euryarchaeota), some of which are methane-forming. A bifunctional enzyme, carbon monoxide dehydrogenase/acetyl-CoA synthase, catalyzes the reactions from CO2 to CO and from CO2 to a methyl group, and then to generate acetyl-CoA. (iii) The 3-hydroxypropionate bicycle is found in some green non-sulphur bacteria of the family Chloroflexaceae. In one complete turn of this bicycle, three molecules of bicarbonate are converted into one molecule of pyruvate. In addition, this bicycle provides the secondary benefit of useful intermediates for biosynthesis: acetyl-CoA, glyoxylate, and succinyl-CoA. (iv) The hydroxypropionate-hydroxybutyrate cycle is found in aerobic Crenarchaeota, Acidianus, Metallosphaera, and Sulfolobales. Some of the intermediates and the carboxylation reactions are the same as in the 3-hydroxypropionate bicycle. One complete turn of this cycle generates two molecules of acetyl-CoA, one of which is reutilized in the the cycle and the other is removed for cell material biosynthesis. (v) The dicarboxylate-hydroxybutyrate cycle was named after its intermediates: succinate (a kind of dicarboxylate) and hydroxybutyrate. This cycle has been found only in Ignicoccus hospitals, a strictly anaerobic hyperthermophilic archaea. Recent genome study suggests that this cycle may exist in Desulfurococcales (to which Ignicoccus belongs) and Thermoproteales (a taxon close to the origin of archaea). The first half of the cycle, from acetyl-CoA to succinate-CoA, corresponds to the reductive citric acid cycle and the latter half of the cycle, from succinate-CoA to two molecules of acetyl-CoA, corresponds to the hydroxypropionate-hydroxybutyrate cycle.

Modules complete in this genome
- Phosphate acetyltransferase-acetate kinase pathway, acetyl-CoA => acetate (M00579)
